AGORA2 Streptococcus pneumoniae GA41317: Valine, leucine, and isoleucine metabolism
Organism: Streptococcus pneumoniae GA41317
22 reactions and 12 genes.

1. dihydroxy-acid dehydratase (2,3-dihydroxy-3-methylbutanoate) (DHAD1), EC 4.2.1.9
   (R)-2,3-Dihydroxy-3-methylbutanoate → 3-methyl-2-oxobutanoate + H2O  (cytosol)
   Genes: 760810.3.2119.peg
   MetaNetX MNXR68691

2. 3-methyl-2-oxobutanoate synthase (3MOBS), EC 2.3.3.13, 4.1.3.12
   3-Carboxy-3-hydroxy-4-methylpentanoate + CoA + H+ ⇌ 3-methyl-2-oxobutanoate + Acetyl-CoA + H2O  (cytosol)
   Genes: 760810.3.1250.peg
   MetaNetX MNXR3135

3. Valine Transaminase (VALTA), EC 2.6.1.42, 2.6.1.6
   2-Oxoglutarate + L-valine ⇌ 3-methyl-2-oxobutanoate + L-glutamate  (cytosol)
   Genes: 760810.3.851_18.peg
   KEGG R01214; MetaNetX MNXR96230

4. Isoleucine Transaminase (ILETA), EC 2.6.1.42
   2-Oxoglutarate + L-isoleucine ⇌ 3-methyl-2-oxopentanoate + L-glutamate  (cytosol)
   Genes: 760810.3.851_18.peg
   Rhea 24804; KEGG R02199; MetaNetX MNXR96228

5. 2-oxoisovalerate dehydrogenase (acylating; 3-methyl-2-oxopentanoate) (OIVD3), EC 1.2.1.25
   3-methyl-2-oxopentanoate + CoA + NAD+ → 2-methylbutanoyl-CoA(4-) + CO2 + NADH  (cytosol)
   MetaNetX MNXR79602

6. Leucine Transaminase (LEUTA), EC 2.6.1.42, 2.6.1.6, 2.6.1.67
   2-Oxoglutarate + L-leucine ⇌ 4-methyl-2-oxopentanoate + L-glutamate  (cytosol)
   Genes: 760810.3.851_18.peg
   Rhea 18324; KEGG R01090; MetaNetX MNXR96229

7. 2-oxoisovalerate dehydrogenase (acylating; 4-methyl-2-oxopentaoate) (OIVD1r), EC 1.2.1.25
   4-methyl-2-oxopentanoate + CoA + NAD+ ⇌ CO2 + Isovaleryl-CoA + NADH  (cytosol)
   MetaNetX MNXR3955

8. (2R,3S)-3-methylmalate:NAD+ oxidoreductase (IPMD2)
   D-erythro-3-Methylmalate + NAD+ → 2-Oxobutanoate + CO2 + NADH  (cytosol)
   Genes: 760810.3.1248.peg or 760810.3.1249.peg

9. (S)-2-Aceto-2-hydroxybutanoate pyruvate-lyase (carboxylating) (ACHBPL), EC 2.2.1.6
   2-Oxobutanoate + Hydroxy ethyl Thiamin diphosphate ⇌ (S)-2-Aceto-2-hydroxybutanoate + Thiamine diphosphate  (cytosol)
   Genes: 760810.3.468_6.peg or 760810.3.469_7.peg
   MetaNetX MNXR79679

10. (S)-2-Aceto-2-hydroxybutanoate isomerase (2AHBUTI), EC 1.1.1.86, 5.4.99.3
   (S)-2-Aceto-2-hydroxybutanoate ⇌ (R)-3-Hydroxy-3-methyl-2-oxopentanoate  (cytosol)
   Genes: SPAR69_RS05630
   MetaNetX MNXR76597

11. (R)-2,3-Dihydroxy-3-methylpentanoate:NADP+ oxidoreductase (23DHMPO), EC 1.1.1.86
   (R)-2,3-Dihydroxy-3-methylpentanoate + NADP+ ⇌ (R)-3-Hydroxy-3-methyl-2-oxopentanoate + H+ + NADPH  (cytosol)
   Genes: SPAR69_RS05630
   MetaNetX MNXR83171

12. ketol-acid reductoisomerase (2-Acetolactate) (KARA2), EC 1.1.1.86
   (S)-2-Aceto-2-hydroxybutanoate + H+ + NADPH ⇌ (R)-2,3-Dihydroxy-3-methylpentanoate + NADP+  (cytosol)
   Genes: 760810.3.470.peg

13. Dihydroxy-acid dehydratase (2,3-dihydroxy-3-methylpentanoate) (DHAD2), EC 4.2.1.9
   (R)-2,3-Dihydroxy-3-methylpentanoate → 3-methyl-2-oxopentanoate + H2O  (cytosol)
   Genes: 760810.3.2119.peg
   MetaNetX MNXR79704

14. pyruvatethiamin diphosphate acetaldehydetransferase (ACLS_a), EC 2.2.1.6
   H+ + Pyruvate + Thiamine diphosphate → CO2 + Hydroxy ethyl Thiamin diphosphate  (cytosol)
   Genes: SPAR69_RS05625 and SPAR69_RS05620
   MetaNetX MNXR73600

15. 2-Acetolactate pyruvate-lyase (carboxylating) (ACLS_b), EC 2.2.1.6
   (S)-2-Acetolactate + Thiamine diphosphate ⇌ Hydroxy ethyl Thiamin diphosphate + Pyruvate  (cytosol)
   Genes: 760810.3.468_6.peg or 760810.3.469_7.peg
   MetaNetX MNXR70454

16. 3-isopropylmalate dehydrogenase (EC 1.1.1.85) (IPMDr)
   3-Carboxy-2-hydroxy-4-methylpentanoate + NAD+ ⇌ 3-Carboxy-4-methyl-2-oxopentanoate + H+ + NADH  (cytosol)
   Genes: 760810.3.1248.peg or 760810.3.1249.peg
   MetaNetX MNXR3132

17. 2-Oxo-4-methyl-3-carboxypentanoate decarboxylation (OMCDC), EC 1.1.1.85
   3-Carboxy-4-methyl-2-oxopentanoate + H+ → 4-methyl-2-oxopentanoate + CO2  (cytosol)
   MetaNetX MNXR3962

18. 3-isopropylmalate dehydratase (IPPMIa), EC 4.2.1.33
   3-Carboxy-2-hydroxy-4-methylpentanoate ⇌ 2-Isopropylmaleate + H2O  (cytosol)
   Genes: 760810.3.1246_16.peg
   MetaNetX MNXR3134

19. 2-isopropylmalate hydratase (IPPMIb), EC 4.2.1.33
   2-Isopropylmaleate + H2O ⇌ 3-Carboxy-3-hydroxy-4-methylpentanoate  (cytosol)
   Genes: 760810.3.1246_16.peg
   MetaNetX MNXR3133

20. ketol-acid reductoisomerase (2,3-dihydroxy-3-methylbutanoate) (KARA1), EC 1.1.1.86
   (R)-2,3-Dihydroxy-3-methylbutanoate + NADP+ ⇌ (S)-2-Acetolactate + H+ + NADPH  (cytosol)
   Genes: 760810.3.470.peg
   MetaNetX MNXR69294

21. (S)-2-Acetolactate isomerase (ALACI), EC 5.4.99.3, 1.1.1.86
   (S)-2-Acetolactate ⇌ 2-Oxo-3-hydroxyisovalerate  (cytosol)
   Genes: 760810.3.470.peg
   MetaNetX MNXR74397

22. ketol-acid reductoisomerase (2,3-dihydroxy-3-methylbutanoate) (KARA3), EC 1.1.1.86
   (R)-2,3-Dihydroxy-3-methylbutanoate + NADP+ ⇌ 2-Oxo-3-hydroxyisovalerate + H+ + NADPH  (cytosol)
   Genes: 760810.3.470.peg
   MetaNetX MNXR74267

Genes: SPAR69_RS05630, 760810.3.1250.peg, 760810.3.468_6.peg, 760810.3.469_7.peg, SPAR69_RS05625, SPAR69_RS05620, 760810.3.470.peg, 760810.3.2119.peg, 760810.3.851_18.peg, 760810.3.1248.peg, 760810.3.1249.peg, 760810.3.1246_16.peg